# Metabolic pathways - Neisseria meningitidis M04-240196 (serogroup B) (part 5 of 6)
KEGG pathway nmq01100
Organism: Neisseria meningitidis M04-240196 (serogroup B) (Prokaryotes > Bacteria > Betaproteobacteria > Neisseria)
Genes are placed on KEGG's reference pathway by orthology. The organism may not use every step.

Further reactions:
* Coproporphyrin III <=> Fe-coproporphyrin III. Fe-coproporphyrin III + 2 H+ <=> Coproporphyrin III + Fe2+ (R11329, EC 4.99.1.9). Catalysed by protoporphyrin/coproporphyrin ferrochelatase: hemH.
* L-Leucine <=> 4-Methyl-2-oxopentanoate. L-Leucine + 2-Oxoglutarate <=> 4-Methyl-2-oxopentanoate + L-Glutamate (R01090, EC 2.6.1.42). Catalysed by branched-chain amino acid aminotransferase: ilvE.
* D-Mannose 6-phosphate <=> D-Mannose 1-phosphate (R01818, EC 5.4.2.8). Catalysed by phosphomannomutase / phosphoglucomutase: pgm.
* Oxaloacetate <=> L-Aspartate. L-Aspartate + 2-Oxoglutarate <=> Oxaloacetate + L-Glutamate (R00355, EC 2.6.1.1). Catalysed by aspartate aminotransferase: aspC.
* Pyruvate <=> L-Alanine. L-Alanine + 2-Oxoglutarate <=> Pyruvate + L-Glutamate (R00258, EC 2.6.1.2). Catalysed by alanine-synthesizing transaminase: NMBM04240196_0736.
* Anthraniloyl-CoA <=> 2-Methylquinolin-4-ol. Anthraniloyl-CoA + 2 Malonyl-CoA <=> 2-Methylquinolin-4-ol + 3 CO2 + 3 CoA (R12049, EC 2.3.1.-). Catalysed by acyl carrier protein: acpP (NMBM04240196_0229).
* Indoleglycerol phosphate <=> Indole. Indoleglycerol phosphate <=> Indole + D-Glyceraldehyde 3-phosphate (R02340, EC 4.2.1.20). Catalysed by tryptophan synthase alpha chain: trpA; tryptophan synthase beta chain: trpB.
* Nitric oxide <=> Nitrous oxide. 2 Nitric oxide + 2 Ferrocytochrome c + 2 H+ <=> Nitrous oxide + 2 Ferricytochrome c + H2O (R00294, EC 1.7.2.5). Catalysed by nitric oxide reductase subunit B: norB (NMBM04240196_0602).
* Thiamin monophosphate <=> Thiamine. Thiamin monophosphate + H2O <=> Thiamine + Orthophosphate (R02135, EC 3.1.3.100). Catalysed by ribosome biogenesis GTPase / thiamine phosphate phosphatase: rsgA (NMBM04240196_0269).
* UDP-N-acetyl-alpha-D-glucosamine <=> UDP-2-acetamido-4-dehydro-2,6-dideoxyglucose. UDP-N-acetyl-alpha-D-glucosamine <=> UDP-2-acetamido-4-dehydro-2,6-dideoxyglucose + H2O (R10266, EC 4.2.1.135). Catalysed by UDP-N-acetylglucosamine 4,6-dehydratase: pglD (NMBM04240196_1763).
* L-Threonine <=> 2-Oxobutanoate. L-Threonine <=> 2-Oxobutanoate + Ammonia (R00996, EC 4.3.1.19). Catalysed by threonine dehydratase: ilvA (NMBM04240196_1283).
* 7,8-Dihydroneopterin 3'-triphosphate <=> 6-Pyruvoyltetrahydropterin. 7,8-Dihydroneopterin 3'-triphosphate <=> 6-Pyruvoyltetrahydropterin + Triphosphate (R04286, EC 4.2.3.12). Catalysed by 6-pyruvoyltetrahydropterin/6-carboxytetrahydropterin synthase: queD.
* N-Acetyl-D-mannosamine 6-phosphate <=> N-Acetylneuraminate 9-phosphate. N-Acetylneuraminate 9-phosphate + Orthophosphate <=> N-Acetyl-D-mannosamine 6-phosphate + Phosphoenolpyruvate + H2O (R04435, EC 2.5.1.56). Catalysed by N-acetylneuraminate synthase: siaC.
* Ammonia <=> L-Glutamine. ATP + L-Glutamate + Ammonia <=> ADP + Orthophosphate + L-Glutamine (R00253, EC 6.3.1.2). Catalysed by glutamine synthetase: glnA (NMBM04240196_0369).
* Reduced FMN <=> FMN. Reduced FMN + NAD+ <=> FMN + NADH + H+ (R05705, EC 1.5.1.36). Catalysed by flavin reductase (NADH): hpaC (NMBM04240196_1783).
* 1-Dephospho-KDO2-lipid A <=> 1-PEtN-KDO2-lipid A. Phosphatidylethanolamine + 1-Dephospho-KDO2-lipid A <=> Diacylglycerol + 1-PEtN-KDO2-lipid A (R12202, EC 2.7.8.43). Catalysed by lipid A ethanolaminephosphotransferase: NMBM04240196_0597.
* L-Serine <=> Pyruvate. L-Serine <=> Pyruvate + Ammonia (R00220, EC 4.3.1.17, 4.3.1.19). Catalysed by L-serine dehydratase: sdaA (NMBM04240196_0220); threonine dehydratase: ilvA.
* 8-Amino-7-(carboxyamino)nonanoate <=> Dethiobiotin. 8-Amino-7-(carboxyamino)nonanoate + ATP <=> Dethiobiotin + ADP + Orthophosphate (R12934, EC 6.3.3.3). Catalysed by dethiobiotin synthetase: bioD.
* CDP-4-dehydro-6-deoxy-D-glucose <=> CDP-4-dehydro-3,6-dideoxy-D-glucose. CDP-4-dehydro-3,6-dideoxy-D-glucose + NAD+ + H2O <=> CDP-4-dehydro-6-deoxy-D-glucose + NADH + H+ (R03391, EC 1.17.1.1). Catalysed by CDP-4-dehydro-6-deoxyglucose reductase, E3: ascD (NMBM04240196_0847).
* CDP-4-dehydro-6-deoxy-D-glucose <=> CDP-4-dehydro-3,6-dideoxy-D-glucose. CDP-4-dehydro-3,6-dideoxy-D-glucose + NADP+ + H2O <=> CDP-4-dehydro-6-deoxy-D-glucose + NADPH + H+ (R03392, EC 1.17.1.1). Catalysed by CDP-4-dehydro-6-deoxyglucose reductase, E3: ascD.
* S-Adenosyl-L-methionine <=> S-Adenosyl-L-homocysteine. S-Adenosyl-L-methionine + DNA cytosine <=> S-Adenosyl-L-homocysteine + 5-Methylcytosine in DNA (R04858, EC 2.1.1.37). Catalysed by DNA (cytosine-5)-methyltransferase 1: NMBM04240196_0625, ecoRIIM (NMBM04240196_0911), NMBM04240196_1340, NMBM04240196_1440.
* 1D-myo-Inositol 3-phosphate <=> myo-Inositol. 1D-myo-Inositol 3-phosphate + H2O <=> myo-Inositol + Orthophosphate (R01187, EC 3.1.3.25). Catalysed by myo-inositol-1(or 4)-monophosphatase: suhB (NMBM04240196_0860), NMBM04240196_1861.
* gamma-L-Glutamylputrescine <=> gamma-Glutamyl-gamma-aminobutyraldehyde. gamma-L-Glutamylputrescine + H2O + Oxygen <=> gamma-Glutamyl-gamma-aminobutyraldehyde + Ammonia + Hydrogen peroxide (R07415, EC 1.4.3.-). Catalysed by gamma-glutamylputrescine oxidase: NMBM04240196_1551.
* (S)-Malate <=> Pyruvate + CO2. (S)-Malate + NADP+ <=> Pyruvate + CO2 + NADPH + H+ (R00216, EC 1.1.1.40). Catalysed by malate dehydrogenase (oxaloacetate-decarboxylating)(NADP+): maeB (NMBM04240196_1496).
* 1-Acyl-sn-glycerol 3-phosphate <=> Phosphatidate. Phosphatidate + CoA <=> 1-Acyl-sn-glycerol 3-phosphate + Acyl-CoA (R02241, EC 2.3.1.51). Catalysed by 1-acyl-sn-glycerol-3-phosphate acyltransferase: plsC (NMBM04240196_0908), NMBM04240196_1975.
* (S)-1-Pyrroline-5-carboxylate <=> L-Proline. L-Proline + NAD+ <=> (S)-1-Pyrroline-5-carboxylate + NADH + H+ (R01248, EC 1.5.1.2). Catalysed by pyrroline-5-carboxylate reductase: proC.
* Succinate semialdehyde <=> Succinate. Succinate semialdehyde + NAD+ + H2O <=> Succinate + NADH + H+ (R00713, EC 1.2.1.16, 1.2.1.24). Catalysed by succinate-semialdehyde dehydrogenase / glutarate-semialdehyde dehydrogenase: NMBM04240196_0725; succinate-semialdehyde dehydrogenase: NMBM04240196_0854.
* Succinate semialdehyde <=> Succinate. Succinate semialdehyde + NADP+ + H2O <=> Succinate + NADPH + H+ (R00714, EC 1.2.1.16, 1.2.1.79). Catalysed by succinate-semialdehyde dehydrogenase / glutarate-semialdehyde dehydrogenase: NMBM04240196_0725; succinate-semialdehyde dehydrogenase: NMBM04240196_0854.
* Prephenate <=> L-Arogenate. Oxaloacetate + L-Arogenate <=> L-Aspartate + Prephenate (R01731, EC 2.6.1.57). Catalysed by aromatic-amino-acid transaminase: tyrB.
* L-Arogenate <=> L-Phenylalanine. L-Arogenate <=> L-Phenylalanine + H2O + CO2 (R00691, EC 4.2.1.51). Catalysed by chorismate mutase / prephenate dehydratase: pheA.
* D-Glucose 1-phosphate <=> D-Glucose 6-phosphate (R08639, EC 5.4.2.2). Catalysed by phosphomannomutase / phosphoglucomutase: pgm.
* Hexadecanoic acid <=> Palmitoyl-CoA. ATP + Hexadecanoic acid + CoA <=> AMP + Palmitoyl-CoA + Diphosphate (R01280, EC 6.2.1.3). Catalysed by long-chain-fatty-acid---CoA ligase: fadD (NMBM04240196_0674), NMBM04240196_0925.
* Ubiquinone + NADH + H+ => Ubiquinol + NAD+. Ubiquinone + NADH + H+ + 4 H+ <=> Ubiquinol + NAD+ + 4 H+ (R11945, EC 7.1.1.2). Catalysed by NADH-quinone oxidoreductase subunit A: nuoA (NMBM04240196_0248); NADH-quinone oxidoreductase subunit B: nuoB (NMBM04240196_0249); NADH-quinone oxidoreductase subunit C: nuoC (NMBM04240196_0250); NADH-quinone oxidoreductase subunit D: nuoD (NMBM04240196_0251); NADH-quinone oxidoreductase subunit E: nuoE (NMBM04240196_0252); NADH-quinone oxidoreductase subunit F: nuoF (NMBM04240196_0253); NADH-quinone oxidoreductase subunit G: nuoG (NMBM04240196_0256); NADH-quinone oxidoreductase subunit H: nuoH (NMBM04240196_0257); NADH-quinone oxidoreductase subunit I: nuoI (NMBM04240196_0258); NADH-quinone oxidoreductase subunit J: nuoJ (NMBM04240196_0259); NADH-quinone oxidoreductase subunit K: nuoK (NMBM04240196_0260); NADH-quinone oxidoreductase subunit L: nuoL (NMBM04240196_0263); NADH-quinone oxidoreductase subunit M: nuoM (NMBM04240196_0264); NADH-quinone oxidoreductase subunit N: nqo14 (NMBM04240196_0265).
* D-Ribose 5-phosphate <=> 5-Phospho-alpha-D-ribose 1-diphosphate. ATP + D-Ribose 5-phosphate <=> AMP + 5-Phospho-alpha-D-ribose 1-diphosphate (R01049, EC 2.7.6.1). Catalysed by ribose-phosphate pyrophosphokinase: prs (NMBM04240196_1286).
* 2-Oxoadipate <=> Glutaryl-CoA. 2-Oxoadipate + CoA + NAD+ <=> Glutaryl-CoA + CO2 + NADH + H+ (R01933, EC 1.2.1.-). Catalysed by dihydrolipoyl dehydrogenase: NMBM04240196_0863, NMBM04240196_1205, NMBM04240196_1214; 2-oxoglutarate dehydrogenase E2 component (dihydrolipoamide succinyltransferase): sucB.
* Malonyl-[acyl-carrier protein] + Hexadecanoyl-[acp] <=> 3-Oxostearoyl-[acp]. Hexadecanoyl-[acp] + Malonyl-[acyl-carrier protein] <=> 3-Oxostearoyl-[acp] + Acyl-carrier protein + CO2 (R07762, EC 2.3.1.179). Catalysed by 3-oxoacyl-[acyl-carrier-protein] synthase II: fabF, NMBM04240196_0532.
* 3-Oxostearoyl-[acp] <=> (3R)-3-Hydroxyoctadecanoyl-[acyl-carrier protein]. 3-Oxostearoyl-[acp] + NADPH + H+ <=> (3R)-3-Hydroxyoctadecanoyl-[acyl-carrier protein] + NADP+ (R07763, EC 1.1.1.100). Catalysed by 3-oxoacyl-[acyl-carrier protein] reductase: fabG.
* (3R)-3-Hydroxyoctadecanoyl-[acyl-carrier protein] <=> (2E)-Octadecenoyl-[acp]. (3R)-3-Hydroxyoctadecanoyl-[acyl-carrier protein] <=> (2E)-Octadecenoyl-[acp] + H2O (R07764, EC 2.3.1.-, 4.2.1.-). Catalysed by 3-hydroxyacyl-[acyl-carrier-protein] dehydratase: fabZ.
* (2E)-Octadecenoyl-[acp] <=> Octadecanoyl-[acyl-carrier protein]. (2E)-Octadecenoyl-[acp] + NADH + H+ <=> Octadecanoyl-[acyl-carrier protein] + NAD+ (R07765, EC 1.3.1.9). Catalysed by enoyl-[acyl-carrier protein] reductase I: fabI.
* Retinol <=> Retinal. Retinol + NAD+ <=> Retinal + NADH + H+ (R02124, EC 1.1.1.1). Catalysed by S-(hydroxymethyl)glutathione dehydrogenase / alcohol dehydrogenase: adhC (NMBM04240196_0898); alcohol dehydrogenase, propanol-preferring: NMBM04240196_1619.
* CoA <=> Acyl-carrier protein. CoA + Apo-[acyl-carrier protein] <=> Adenosine 3',5'-bisphosphate + Acyl-carrier protein (R01625, EC 2.7.8.7). Catalysed by holo-[acyl-carrier protein] synthase: acpS (NMBM04240196_0458).
* Propanoyl-CoA <=> Propanoyl phosphate. Propanoyl-CoA + Orthophosphate <=> Propanoyl phosphate + CoA (R00921, EC 2.3.1.8). Catalysed by phosphate acetyltransferase: pta.
* Fumarate <=> L-Aspartate. L-Aspartate <=> Fumarate + Ammonia (R00490, EC 4.3.1.1). Catalysed by aspartate ammonia-lyase: aspA (NMBM04240196_1131).
* L-Glutamate <=> L-Glutamine. L-Glutamine + H2O <=> L-Glutamate + Ammonia (R00256, EC 6.3.5.5). Catalysed by carbamoyl-phosphate synthase large subunit: carB; carbamoyl-phosphate synthase small subunit: carA.
* L-Glutamate <=> D-Glutamate (R00260, EC 5.1.1.3). Catalysed by glutamate racemase: murI (NMBM04240196_0465).
* L-Glutamate <=> (S)-1-Pyrroline-5-carboxylate. (S)-1-Pyrroline-5-carboxylate + NAD+ + 2 H2O <=> L-Glutamate + NADH + H+ (R00707, EC 1.2.1.88). Catalysed by RHH-type transcriptional regulator, proline utilization regulon repressor / proline dehydrogenase / delta 1-pyrroline-5-carboxylate dehydrogenase: putA.
* 2-Oxoglutarate <=> L-Glutamate. L-Glutamate + NAD+ + H2O <=> 2-Oxoglutarate + Ammonia + NADH + H+ (R00243, EC 1.4.1.2). Catalysed by glutamate dehydrogenase: gluD (NMBM04240196_0733).
* (4R)-4-Hydroxy-2-oxoglutarate <=> L-erythro-4-Hydroxyglutamate. L-erythro-4-Hydroxyglutamate + 2-Oxoglutarate <=> (4R)-4-Hydroxy-2-oxoglutarate + L-Glutamate (R05052, EC 2.6.1.1). Catalysed by aspartate aminotransferase: aspC.
* L-erythro-4-Hydroxyglutamate <=> L-1-Pyrroline-3-hydroxy-5-carboxylate. L-1-Pyrroline-3-hydroxy-5-carboxylate + NAD+ + 2 H2O <=> L-erythro-4-Hydroxyglutamate + NADH + H+ (R04444, EC 1.2.1.88). Catalysed by RHH-type transcriptional regulator, proline utilization regulon repressor / proline dehydrogenase / delta 1-pyrroline-5-carboxylate dehydrogenase: putA.
* L-erythro-4-Hydroxyglutamate <=> L-1-Pyrroline-3-hydroxy-5-carboxylate. L-1-Pyrroline-3-hydroxy-5-carboxylate + NADP+ + 2 H2O <=> L-erythro-4-Hydroxyglutamate + NADPH + H+ (R04445, EC 1.2.1.88). Catalysed by RHH-type transcriptional regulator, proline utilization regulon repressor / proline dehydrogenase / delta 1-pyrroline-5-carboxylate dehydrogenase: putA.
* L-erythro-4-Hydroxyglutamate <=> L-4-Hydroxyglutamate semialdehyde. L-erythro-4-Hydroxyglutamate + NADH + H+ <=> L-4-Hydroxyglutamate semialdehyde + NAD+ + H2O (R05051, EC 1.2.1.88). Catalysed by RHH-type transcriptional regulator, proline utilization regulon repressor / proline dehydrogenase / delta 1-pyrroline-5-carboxylate dehydrogenase: putA.
* Glycolaldehyde <=> Glycolate. Glycolaldehyde + NAD+ + H2O <=> Glycolate + NADH + H+ (R01333, EC 1.2.1.21). Catalysed by lactaldehyde dehydrogenase / glycolaldehyde dehydrogenase: aldA (NMBM04240196_1906).
* Pyruvate <=> (S)-Lactate. (S)-Lactate + 2 Ferricytochrome c <=> Pyruvate + 2 Ferrocytochrome c + 2 H+ (R00196, EC 1.1.2.3). Catalysed by L-lactate dehydrogenase (cytochrome): lldA (NMBM04240196_0829).
* Methylglyoxal <=> Pyruvate. Methylglyoxal + NAD+ + H2O <=> Pyruvate + NADH + H+ (R00203, EC 1.2.1.22). Catalysed by lactaldehyde dehydrogenase / glycolaldehyde dehydrogenase: aldA.
* Pyruvate <=> Acetyl-CoA. Pyruvate + CoA + NAD+ <=> Acetyl-CoA + CO2 + NADH + H+ (R00209, EC 1.2.1.104). Catalysed by pyruvate dehydrogenase E1 component: aceE (NMBM04240196_0865); dihydrolipoyl dehydrogenase: NMBM04240196_0863, NMBM04240196_1205, NMBM04240196_1214; pyruvate dehydrogenase E2 component (dihydrolipoyllysine-residue acetyltransferase): aceF (NMBM04240196_0864).
* Pyruvate <=> (R)-Lactate. (R)-Lactate + NAD+ <=> Pyruvate + NADH + H+ (R00704, EC 1.1.1.28). Catalysed by D-lactate dehydrogenase (quinone): dld (NMBM04240196_1166); D-lactate dehydrogenase: ldhA (NMBM04240196_0546).
* L-Cysteate <=> 3-Sulfopyruvate. L-Cysteate + 2-Oxoglutarate <=> 3-Sulfopyruvate + L-Glutamate (R02433, EC 2.6.1.1). Catalysed by aspartate aminotransferase: aspC.
* D-Alanine <=> D-Alanyl-D-alanine. ATP + 2 D-Alanine <=> ADP + Orthophosphate + D-Alanyl-D-alanine (R01150, EC 6.3.2.4). Catalysed by D-alanine-D-alanine ligase: ddlB (NMBM04240196_0432).
* 3-Sulfinylpyruvate <=> 3-Sulfino-L-alanine. 3-Sulfino-L-alanine + 2-Oxoglutarate <=> 3-Sulfinylpyruvate + L-Glutamate (R02619, EC 2.6.1.1). Catalysed by aspartate aminotransferase: aspC.
* L-Cysteine + [Enzyme]-cysteine <=> [Enzyme]-S-sulfanylcysteine. [Enzyme]-cysteine + L-Cysteine <=> [Enzyme]-S-sulfanylcysteine + L-Alanine (R07460, EC 2.8.1.7). Catalysed by cysteine desulfurase: iscS (NMBM04240196_0827).
* Pyruvate <=> (R)-Lactate. (R)-Lactate + Quinone <=> Pyruvate + Hydroquinone (R11591, EC 1.1.5.12). Catalysed by D-lactate dehydrogenase (quinone): dld.
* Mercaptopyruvate <=> L-Cysteine. L-Cysteine + 2-Oxoglutarate <=> Mercaptopyruvate + Glutamate (R00896, EC 2.6.1.1). Catalysed by aspartate aminotransferase: aspC.
* Phosphoenolpyruvate <=> Pyruvate. Nucleoside triphosphate + Pyruvate <=> NDP + Phosphoenolpyruvate (R02320, EC 2.7.1.40). Catalysed by pyruvate kinase: pyk.
* Oxaloacetate <=> L-Aspartate. L-Aspartate + H2O + Oxygen <=> Oxaloacetate + Ammonia + Hydrogen peroxide (R00357, EC 1.4.3.16). Catalysed by L-aspartate oxidase: nadB.
* Glyoxylate <=> Glycolate. Glycolate + NAD+ <=> Glyoxylate + NADH + H+ (R00717, EC 1.1.1.29). Catalysed by glycerate dehydrogenase: hprA.
* 2-Oxoglutarate <=> Succinyl-CoA. 2-Oxoglutarate + CoA + NAD+ <=> Succinyl-CoA + CO2 + NADH + H+ (R08549, EC 1.2.1.105). Catalysed by 2-oxoglutarate dehydrogenase E1 component: sucA; dihydrolipoyl dehydrogenase: NMBM04240196_0863, NMBM04240196_1205, NMBM04240196_1214; 2-oxoglutarate dehydrogenase E2 component (dihydrolipoamide succinyltransferase): sucB.
* (S)-3-Hydroxyisobutyrate <=> (S)-Methylmalonate semialdehyde. (S)-3-Hydroxyisobutyrate + NAD+ <=> (S)-Methylmalonate semialdehyde + NADH + H+ (R05066, EC 1.1.1.31). Catalysed by 3-hydroxyisobutyrate dehydrogenase: NMBM04240196_0644.
* D-Phenylalanine <=> Phenylpyruvate. D-Phenylalanine + H2O + Quinone <=> Phenylpyruvate + Ammonia + Hydroquinone (R01374, EC 1.4.5.1). Catalysed by D-amino-acid dehydrogenase: dadA (NMBM04240196_0183).
* 4-Hydroxyphenylacetate <=> 3,4-Dihydroxyphenylacetate. 4-Hydroxyphenylacetate + Oxygen + NADH + H+ <=> 3,4-Dihydroxyphenylacetate + NAD+ + H2O (R02698, EC 1.14.14.9). Catalysed by flavin reductase (NADH): hpaC.
* Itaconate <=> Itaconyl-CoA. ATP + Itaconate + CoA <=> ADP + Orthophosphate + Itaconyl-CoA (R02404, EC 6.2.1.5). Catalysed by succinyl-CoA synthetase alpha subunit: sucD; succinyl-CoA synthetase beta subunit: sucC.
* GTP <=> Guanosine 3'-diphosphate 5'-triphosphate. ATP + GTP <=> AMP + Guanosine 3'-diphosphate 5'-triphosphate (R00429, EC 2.7.6.5). Catalysed by GTP pyrophosphokinase: relA (NMBM04240196_0501); GTP diphosphokinase / guanosine-3',5'-bis(diphosphate) 3'-diphosphatase: spoT (NMBM04240196_0572).
* Guanosine 3'-diphosphate 5'-triphosphate <=> Guanosine 3',5'-bis(diphosphate). Guanosine 3'-diphosphate 5'-triphosphate + H2O <=> Guanosine 3',5'-bis(diphosphate) + Orthophosphate (R03409, EC 3.6.1.11, 3.6.1.40). Catalysed by exopolyphosphatase / guanosine-5'-triphosphate,3'-diphosphate pyrophosphatase: ppx (NMBM04240196_0741).
* Guanosine 3',5'-bis(diphosphate) <=> GDP. Guanosine 3',5'-bis(diphosphate) + H2O <=> GDP + Diphosphate (R00336, EC 3.1.7.2). Catalysed by GTP diphosphokinase / guanosine-3',5'-bis(diphosphate) 3'-diphosphatase: spoT.
* GDP <=> GTP. GTP + Pyruvate <=> GDP + Phosphoenolpyruvate (R00430, EC 2.7.1.40). Catalysed by pyruvate kinase: pyk.
* GTP <=> 3',5'-Cyclic GMP. GTP <=> 3',5'-Cyclic GMP + Diphosphate (R00434, EC 4.6.1.1). Catalysed by adenylate cyclase: NMBM04240196_0317.
* Guanine <=> GMP. GMP + Diphosphate <=> Guanine + 5-Phospho-alpha-D-ribose 1-diphosphate (R01229, EC 2.4.2.8). Catalysed by hypoxanthine phosphoribosyltransferase: hpt (NMBM04240196_1989).
* Xanthine <=> Xanthosine 5'-phosphate. Xanthosine 5'-phosphate + Diphosphate <=> Xanthine + 5-Phospho-alpha-D-ribose 1-diphosphate (R02142, EC 2.4.2.8). Catalysed by hypoxanthine phosphoribosyltransferase: hpt.
* Xanthosine 5'-phosphate <=> Xanthosine. Xanthosine 5'-phosphate + H2O <=> Xanthosine + Orthophosphate (R02719, EC 3.1.3.5). Catalysed by 5'/3'-nucleotidase: surE.
* dGTP <=> dGMP. dGTP + H2O <=> dGMP + Diphosphate (R01855, EC 3.6.1.-). Catalysed by XTP/dITP diphosphohydrolase: rdgB (NMBM04240196_1528).
* Deoxyguanosine <=> dGMP. dGMP + H2O <=> Deoxyguanosine + Orthophosphate (R01968, EC 3.1.3.5). Catalysed by 5'/3'-nucleotidase: surE.
* Dihydrofolate <=> Folate. Dihydrofolate + NAD+ <=> Folate + NADH + H+ (R02235, EC 1.5.1.3). Catalysed by dihydrofolate reductase: folA.
* Folate <=> Tetrahydrofolate. Tetrahydrofolate + 2 NAD+ <=> Folate + 2 NADH + 2 H+ (R00937, EC 1.5.1.3). Catalysed by dihydrofolate reductase: folA.
* Folinic acid <=> 5,10-Methenyltetrahydrofolate. ATP + Folinic acid + H+ <=> ADP + Orthophosphate + 5,10-Methenyltetrahydrofolate (R02301, EC 6.3.3.2). Catalysed by 5-formyltetrahydrofolate cyclo-ligase: NMBM04240196_2041.
* Tetrahydrofolate <=> 10-Formyltetrahydrofolate. L-Methionyl-tRNA + 10-Formyltetrahydrofolate <=> Tetrahydrofolate + N-Formylmethionyl-tRNA (R03940, EC 2.1.2.9). Catalysed by methionyl-tRNA formyltransferase: fmt (NMBM04240196_0114).
* Tetrahydrofolate <=> 5,10-Methenyltetrahydrofolate. 5'-Phosphoribosylglycinamide + 5,10-Methenyltetrahydrofolate + H2O <=> 5'-Phosphoribosyl-N-formylglycinamide + Tetrahydrofolate (R04326, EC 2.1.2.2). Catalysed by phosphoribosylglycinamide formyltransferase 1: purN.
* Folate <=> Tetrahydrofolate. Tetrahydrofolate + 2 NADP+ <=> Folate + 2 NADPH + 2 H+ (R00940, EC 1.5.1.3). Catalysed by dihydrofolate reductase: folA.
* Dihydrofolate <=> Folate. Dihydrofolate + NADP+ <=> Folate + NADPH + H+ (R02236, EC 1.5.1.3). Catalysed by dihydrofolate reductase: folA.
* Thiosulfate <=> Sulfite. Thiosulfate + Cyanide ion <=> Sulfite + Thiocyanate (R01931, EC 2.8.1.1). Catalysed by thiosulfate sulfurtransferase: NMBM04240196_1380.
* P1,P4-Bis(5'-adenosyl)tetraphosphate <=> ADP. P1,P4-Bis(5'-adenosyl)tetraphosphate + H2O <=> 2 ADP (R00125, EC 3.6.1.41). Catalysed by bis(5'-nucleosyl)-tetraphosphatase (symmetrical): apaH (NMBM04240196_1505).
* Adenosine <=> Adenine. Adenosine + Orthophosphate <=> Adenine + alpha-D-Ribose 1-phosphate (R01561, EC 2.4.2.1). Catalysed by purine-nucleoside/S-methyl-5'-thioadenosine phosphorylase / adenosine deaminase: NMBM04240196_1461.
* AMP <=> Adenine. AMP + Diphosphate <=> Adenine + 5-Phospho-alpha-D-ribose 1-diphosphate (R00190, EC 2.4.2.7). Catalysed by adenine phosphoribosyltransferase: apt (NMBM04240196_0569).
* ATP <=> 3',5'-Cyclic AMP. ATP <=> 3',5'-Cyclic AMP + Diphosphate (R00089, EC 4.6.1.1). Catalysed by adenylate cyclase: NMBM04240196_0317.
* dATP <=> dADP. dATP + Pyruvate <=> dADP + Phosphoenolpyruvate (R01138, EC 2.7.1.40). Catalysed by pyruvate kinase: pyk.
* dADP <=> dAMP. ATP + dAMP <=> ADP + dADP (R01547, EC 2.7.4.3). Catalysed by adenylate kinase: adk.
* dAMP <=> Deoxyadenosine. dAMP + H2O <=> Deoxyadenosine + Orthophosphate (R02088, EC 3.1.3.5). Catalysed by 5'/3'-nucleotidase: surE.
* L-Methionine <=> L-Methionine S-oxide. L-Methionine + Thioredoxin disulfide + H2O <=> L-Methionine S-oxide + Thioredoxin (R02025, EC 1.8.4.14). Catalysed by L-methionine (R)-S-oxide reductase: NMBM04240196_1823.
* 1-(5'-Phosphoribosyl)-5-amino-4-imidazolecarboxamide <=> 5-Amino-4-imidazolecarboxyamide. 1-(5'-Phosphoribosyl)-5-amino-4-imidazolecarboxamide + Diphosphate <=> 5-Amino-4-imidazolecarboxyamide + 5-Phospho-alpha-D-ribose 1-diphosphate (R04378, EC 2.4.2.7). Catalysed by adenine phosphoribosyltransferase: apt.
* IMP <=> Hypoxanthine. IMP + Diphosphate <=> Hypoxanthine + 5-Phospho-alpha-D-ribose 1-diphosphate (R01132, EC 2.4.2.8). Catalysed by hypoxanthine phosphoribosyltransferase: hpt.
* Dimethylallyl diphosphate <=> tRNA containing 6-isopentenyladenosine. Dimethylallyl diphosphate + tRNA adenine <=> Diphosphate + tRNA containing 6-isopentenyladenosine (R01122, EC 2.5.1.75). Catalysed by tRNA dimethylallyltransferase: miaA (NMBM04240196_1226).
* 3-Methyl-2-oxobutanoic acid <=> L-Valine. L-Valine + Pyruvate <=> 3-Methyl-2-oxobutanoic acid + L-Alanine (R01215, EC 2.6.1.66). Catalysed by valine--pyruvate aminotransferase: avtA (NMBM04240196_1764); alanine-synthesizing transaminase: NMBM04240196_0736.
* D-Fructose 1-phosphate <=> Glycerone phosphate. D-Fructose 1-phosphate <=> Glycerone phosphate + D-Glyceraldehyde (R02568, EC 4.1.2.13). Catalysed by fructose-bisphosphate aldolase, class II: fba.
* D-Mannose <=> D-Mannose 6-phosphate. Protein N(pi)-phospho-L-histidine + D-Mannose <=> Protein histidine + D-Mannose 6-phosphate (R02630, EC 2.7.1.191). Catalysed by mannose PTS system EIIA component: NMBM04240196_1988.
* alpha-D-Glucose <=> beta-D-Glucose (R01602, EC 5.1.3.3). Catalysed by aldose 1-epimerase: galM.
* beta-D-Glucose <=> beta-D-Glucose 6-phosphate. ATP + beta-D-Glucose <=> ADP + beta-D-Glucose 6-phosphate (R01600, EC 2.7.1.2). Catalysed by glucokinase: glk.
* CTP <=> CMP. CTP + H2O <=> CMP + Diphosphate (R00515, EC 3.6.1.-). Catalysed by nucleoside triphosphate pyrophosphatase: NMBM04240196_1567.
* CMP <=> Cytidine. CMP + H2O <=> Cytidine + Orthophosphate (R00511, EC 3.1.3.5). Catalysed by 5'/3'-nucleotidase: surE.
* CDP <=> CMP. ATP + CMP <=> ADP + CDP (R00512, EC 2.7.4.25). Catalysed by CMP/dCMP kinase: cmk (NMBM04240196_0902).
* dCTP <=> dUTP. dCTP + H2O <=> dUTP + Ammonia (R02325, EC 3.5.4.13). Catalysed by dCTP deaminase: dcd (NMBM04240196_1323).
* dUDP <=> dUMP. ATP + dUMP <=> ADP + dUDP (R02098, EC 2.7.4.9). Catalysed by dTMP kinase: tmk.
* L-Serine <=> Dehydroalanine. L-Serine <=> Dehydroalanine + H2O (R00590, EC 4.3.1.17). Catalysed by L-serine dehydratase: sdaA.
* L-Serine <=> 5,10-Methylenetetrahydromethanopterin. L-Serine + 5,6,7,8-Tetrahydromethanopterin <=> 5,10-Methylenetetrahydromethanopterin + Glycine + H2O (R09099, EC 2.1.2.1). Catalysed by glycine hydroxymethyltransferase: glyA.
* N-Acetyl-D-glucosamine <=> N-Acetyl-alpha-D-glucosamine 1-phosphate. N-Acetyl-D-glucosamine + ATP <=> N-Acetyl-alpha-D-glucosamine 1-phosphate + ADP (R08968, EC 2.7.1.162, 2.7.1.-). Catalysed by N-acetylmuramate 1-kinase: NMBM04240196_0286.
* Chitobiose <=> N-Acetyl-D-glucosamine. Chitobiose + H2O <=> 2 N-Acetyl-D-glucosamine (R00022, EC 3.2.1.52). Catalysed by beta-N-acetylhexosaminidase: nagZ (NMBM04240196_1635).
* Uroporphyrinogen I <=> Coproporphyrinogen I. Uroporphyrinogen I <=> Coproporphyrinogen I + 4 CO2 (R04972, EC 4.1.1.37). Catalysed by uroporphyrinogen decarboxylase: hemE.
* Hydroxyproline <=> L-1-Pyrroline-3-hydroxy-5-carboxylate. Hydroxyproline + NAD+ <=> L-1-Pyrroline-3-hydroxy-5-carboxylate + NADH + H+ (R03291, EC 1.5.1.2). Catalysed by pyrroline-5-carboxylate reductase: proC.
* Hydroxyproline <=> L-1-Pyrroline-3-hydroxy-5-carboxylate. Hydroxyproline + NADP+ <=> L-1-Pyrroline-3-hydroxy-5-carboxylate + NADPH + H+ (R03293, EC 1.5.1.2). Catalysed by pyrroline-5-carboxylate reductase: proC.
* alpha-D-Ribose 1-phosphate <=> D-Ribose 5-phosphate (R01057, EC 5.4.2.2). Catalysed by phosphomannomutase / phosphoglucomutase: pgm.
* UMP <=> UTP. UTP + H2O <=> UMP + Diphosphate (R00662, EC 3.6.1.-). Catalysed by nucleoside triphosphate pyrophosphatase: NMBM04240196_1567.
* UMP <=> Uridine. UMP + H2O <=> Uridine + Orthophosphate (R00963, EC 3.1.3.5). Catalysed by 5'/3'-nucleotidase: surE.
* UMP <=> Uracil. UMP + Diphosphate <=> Uracil + 5-Phospho-alpha-D-ribose 1-diphosphate (R00966, EC 2.4.2.9). Catalysed by uracil phosphoribosyltransferase: upp (NMBM04240196_1390).
* Thiamin diphosphate <=> Thiamin monophosphate. Thiamin diphosphate + H2O <=> Thiamin monophosphate + Orthophosphate (R00615, EC 3.6.1.-). Catalysed by ribosome biogenesis GTPase / thiamine phosphate phosphatase: rsgA.
* Thiamin diphosphate <=> Thiamin triphosphate. Thiamin diphosphate + ADP <=> Thiamin triphosphate + AMP (R11319, EC 2.7.4.3). Catalysed by adenylate kinase: adk.
* Inositol 1-phosphate <=> myo-Inositol. Inositol 1-phosphate + H2O <=> myo-Inositol + Orthophosphate (R01185, EC 3.1.3.25). Catalysed by myo-inositol-1(or 4)-monophosphatase: suhB, NMBM04240196_1861.
* 2-Polyprenyl-6-methoxy-1,4-benzoquinone <=> 2-Polyprenyl-3-methyl-6-methoxy-1,4-benzoquinone. 2-Polyprenyl-6-methoxy-1,4-benzoquinone + S-Adenosyl-L-methionine <=> 2-Polyprenyl-3-methyl-6-methoxy-1,4-benzoquinone + S-Adenosyl-L-homocysteine (R08774). Catalysed by demethylmenaquinone methyltransferase / 2-methoxy-6-polyprenyl-1,4-benzoquinol methylase: ubiE.
* meso-2,6-Diaminoheptanedioate <=> UDP-N-acetylmuramoyl-L-alanyl-gamma-D-glutamyl-meso-2,6-diaminopimelate. ATP + UDP-N-acetylmuramoyl-L-alanyl-D-glutamate + meso-2,6-Diaminoheptanedioate <=> ADP + Orthophosphate + UDP-N-acetylmuramoyl-L-alanyl-gamma-D-glutamyl-meso-2,6-diaminopimelate (R02788, EC 6.3.2.13). Catalysed by UDP-N-acetylmuramoyl-L-alanyl-D-glutamate--2,6-diaminopimelate ligase: murE (NMBM04240196_0422).
